Transport, Outer Membrane in an organism or community that the file does not name
Subsystem of P1_H3 (Mvgnu/glyclact), a genome-scale metabolic model of an organism or community that the file does not name. It holds 53 reactions and 1 gene.
The model file names no subsystems; reactions are grouped by the subsystem or pathway that their identifiers have in BiGG, VMH, KEGG or MetaCyc, so a group may be only a fragment of its pathway.

1. 2-oxobutanoate transport via diffusion (extracellular to periplasm)
   2-Oxobutanoate [extracellular space] <=> 2-Oxobutanoate [periplasm]
   Genes: PNJCJDOM_04242
   MetaNetX MNXR94814

2. 3-methylbutanoic acid transport via diffusion (extracellular to periplasm)
   3-Methylbutanoic acid [extracellular space] <=> 3-Methylbutanoic acid [periplasm]
   Genes: PNJCJDOM_04242
   MetaNetX MNXR94918

3. 4-hydroxybenzaldehyde transport via diffusion (extracellular to periplasm)
   4-Hydroxybenzaldehyde [extracellular space] <=> 4-Hydroxybenzaldehyde [periplasm]
   Genes: PNJCJDOM_04242
   MetaNetX MNXR95006

4. 4-Hydroxybenzoate transport (extracellular)
   4-Hydroxybenzoate [extracellular space] <=> 4-Hydroxybenzoate [periplasm]
   Genes: PNJCJDOM_04242
   MetaNetX MNXR95013

5. Arsenate transporter (extracellular to periplasm)
   Arsenate [extracellular space] <=> Arsenate [periplasm]
   Genes: PNJCJDOM_04242
   MetaNetX MNXR96076

6. Butanol transport via diffusion (extracellular to periplasm)
   Butanol [extracellular space] <=> Butanol [periplasm]
   Genes: PNJCJDOM_04242
   MetaNetX MNXR96338

7. Benzyl alcohol transport via diffusion (extraorganism to periplasm)
   Benzyl alcohol [periplasm] <=> Benzyl alcohol [extracellular space]
   Genes: PNJCJDOM_04242
   MetaNetX MNXR96361

8. Benzaldehyde transport via diffusion (Extra-organism to periplasm)
   Benzaldehyde [periplasm] <=> Benzaldehyde [extracellular space]
   Genes: PNJCJDOM_04242
   MetaNetX MNXR96364

9. Benzoate transport via diffusion (extracellular to periplasm)
   Benzoate [extracellular space] <=> Benzoate [periplasm]
   Genes: PNJCJDOM_04242
   Rhea 32811, 32812; MetaNetX MNXR96370

10. Cromate transport via diffusion (extracellular to periplasm)
   Chromate [extracellular space] <=> Chromate [periplasm]
   Genes: PNJCJDOM_04242
   Rhea 32819, 32820; MetaNetX MNXR96914

11. Cupper transport via ton system  extracellular
   Copper [extracellular space] + H+ [periplasm] => Copper [periplasm] + H+ [cytosol]

12. Fe-enterobactin transport via ton system (extracellular)
   Fe-enterobactin [extracellular space] + H+ [periplasm] => Fe-enterobactin [periplasm] + H+ [cytosol]
   MetaNetX MNXR99549

13. Guanine transport via diffusion (extracellular to periplasm)
   Guanine [extracellular space] <=> Guanine [periplasm]
   Genes: PNJCJDOM_04242
   MetaNetX MNXR100465

14. Isobutyrate transport via diffusion (extracellular to periplasm)
   Isobutyrate [extracellular space] <=> Isobutyrate [periplasm]
   Genes: PNJCJDOM_04242
   MetaNetX MNXR100778

15. L-cysteate transport via ABC system  (extracellular to periplasm)
   L-Cysteate [extracellular space] <=> L-Cysteate [periplasm]
   Genes: PNJCJDOM_04242
   MetaNetX MNXR101035

16. Nitrogen exchange, diffusion (extra-organism to periplasm)
   Nitrogen [extracellular space] <=> Nitrogen [periplasm]
   Genes: PNJCJDOM_04242
   MetaNetX MNXR101799

17. Oxalate:Formate antiporter (extracellular to periplasm)
   Oxalate [extracellular space] <=> Oxalate [periplasm]
   Genes: PNJCJDOM_04242
   MetaNetX MNXR102238

18. Pentanoate transport via diffusion (extracellular to periplasm)
   Pentanoate [extracellular space] <=> Pentanoate [periplasm]
   Genes: PNJCJDOM_04242
   MetaNetX MNXR103320

19. Salmochelin S4 Fe III transport via ton system extracellular
   H+ [periplasm] + Salmochelin-S4-Fe-III [extracellular space] => H+ [cytosol] + Salmochelin-S4-Fe-III [periplasm]
   MetaNetX MNXR104258

20. Toluene  outer membrane porin transport
   Toluene [extracellular space] <=> Toluene [periplasm]
   Genes: PNJCJDOM_04242
   MetaNetX MNXR104917

Boundary reactions, extracellular space, both ways: 1,3-Propanediol; 2,5-diketo-D-gluconate; Cis 4 Hydroxy D proline; Trans 4 Hydroxy L proline; 5-Aminopentanoate; N-Acetylneuraminate; L alaninylhistidine; L alaninylleucine; L alaninylthreonine; L alaninyltryptophan; L-Carnosine; D-Lysine; D-Ornithine; Glutarate; L glycinylglutamine; L glycinylglutamate; Glycylglycine; L Glycinylmethionine; Glycylphenylalanine; L glycinylserine; Bicarbonate; L histidinylglycine; L histidinylhistidine; Leucylleucine; Pentanesulfonate; Diphosphate.

Boundary reactions, extracellular space, leaves the system: 1,4-alpha-D-glucan; Dodecanoate (n-C12:0); Maltose; 2 4 6 Trinitrotoluene.

Boundary reactions, periplasm, both ways: Flavin adenine dinucleotide oxidized; FMN C17H19N4O9P; Indole 3 acetate.